A KEGG organism pathway
Organism: Arthrobacter sp. ERGS1:01 (Prokaryotes > Bacteria > Actinomycetota > Arthrobacter)
The steps and any description are KEGG's general ones. This genome's genes are matched to them by orthology.

Reaction sequence 1 (genes listed for only part of it):
(1) Acetyl-CoA => Pyruvate. Reaction R01196 or R10866. No gene is listed for this step.
(2) Pyruvate => Phosphoenolpyruvate. ATP + Pyruvate + H2O <=> AMP + Phosphoenolpyruvate + Orthophosphate (R00199, EC 2.7.9.2). Catalysed by pyruvate, water dikinase: AL755_09945.
(3) Phosphoenolpyruvate => Oxaloacetate. Orthophosphate + Oxaloacetate <=> H2O + Phosphoenolpyruvate + CO2 (R00345, EC 4.1.1.31). Catalysed by phosphoenolpyruvate carboxylase: AL755_02075.
  Alternative to steps 2-3: Pyruvate => Oxaloacetate. ATP + Pyruvate + HCO3- <=> ADP + Orthophosphate + Oxaloacetate (R00344, EC 6.4.1.1). Catalysed by pyruvate carboxylase: AL755_08140.
(4) Oxaloacetate => (S)-Malate. (S)-Malate + NAD+ <=> Oxaloacetate + NADH + H+ (R00342, EC 1.1.1.37). Catalysed by malate dehydrogenase: AL755_17560.
(5) (S)-Malate <=> Fumarate. (S)-Malate <=> Fumarate + H2O (R01082, EC 4.2.1.2). Catalysed by fumarate hydratase, class II: aspA (AL755_05765).
(6) Fumarate <=> Succinate. Quinone + Succinate <=> Hydroquinone + Fumarate (R02164, EC 1.3.5.1). Catalysed by succinate dehydrogenase flavoprotein subunit: AL755_05540; succinate dehydrogenase iron-sulfur subunit: AL755_05535; succinate dehydrogenase cytochrome b subunit: AL755_05550; succinate dehydrogenase membrane anchor subunit: AL755_05545.
(7) Succinate => Succinyl-CoA. ATP + Succinate + CoA <=> ADP + Orthophosphate + Succinyl-CoA (R00405, EC 6.2.1.5). Catalysed by succinyl-CoA synthetase alpha subunit: AL755_04840; succinyl-CoA synthetase beta subunit: AL755_04835.
(8) Succinyl-CoA => 2-Oxoglutarate. Reaction R01197. No gene is listed for this step.
(9) 2-Oxoglutarate => Isocitrate. Isocitrate + NADP+ <=> 2-Oxoglutarate + CO2 + NADPH + H+ (R00267, EC 1.1.1.42). Catalysed by isocitrate dehydrogenase: AL755_05380.
(10) Isocitrate => cis-Aconitate. Isocitrate <=> cis-Aconitate + H2O (R01900, EC 4.2.1.3). Catalysed by aconitate hydratase: acnA (AL755_08850).
(11) cis-Aconitate => Citrate. Citrate <=> cis-Aconitate + H2O (R01325, EC 4.2.1.3). Catalysed by aconitate hydratase: acnA.
(12) Citrate => (3S)-Citryl-CoA. Reaction R01322. No gene is listed for this step.
(13) (3S)-Citryl-CoA => Oxaloacetate + Acetyl-CoA. Reaction R00354. No gene is listed for this step.

Further reactions:
  Acetoacetyl-CoA => Acetyl-CoA. 2 Acetyl-CoA <=> CoA + Acetoacetyl-CoA (R00238, EC 2.3.1.9). Catalysed by acetyl-CoA C-acetyltransferase: AL755_18805, AL755_16705, AL755_11490, AL755_11660.
  10-Formyltetrahydrofolate => 5,10-Methenyltetrahydrofolate. 5,10-Methenyltetrahydrofolate + H2O <=> 10-Formyltetrahydrofolate + H+ (R01655, EC 3.5.4.9). Catalysed by methylenetetrahydrofolate dehydrogenase (NADP+) / methenyltetrahydrofolate cyclohydrolase: AL755_05475.
  5,10-Methenyltetrahydrofolate => 5,10-Methylenetetrahydrofolate. 5,10-Methylenetetrahydrofolate + NADP+ <=> 5,10-Methenyltetrahydrofolate + NADPH (R01220, EC 1.5.1.5). Catalysed by methylenetetrahydrofolate dehydrogenase (NADP+) / methenyltetrahydrofolate cyclohydrolase: AL755_05475.
  5,10-Methylenetetrahydrofolate => 5-Methyltetrahydrofolate. 5-Methyltetrahydrofolate + NAD+ <=> 5,10-Methylenetetrahydrofolate + NADH + H+ (R07168, EC 1.5.1.54). Catalysed by methylenetetrahydrofolate reductase (NADH): AL755_12765, AL755_17745.
  Acetyl phosphate <=> Acetate. ATP + Acetate <=> ADP + Acetyl phosphate (R00315, EC 2.7.2.1). Catalysed by acetate kinase: AL755_19750.
  Acetate => Acetyl-CoA. ATP + Acetate + CoA <=> AMP + Diphosphate + Acetyl-CoA (R00235, EC 6.2.1.1). Catalysed by acetyl-CoA synthetase: AL755_20215, AL755_16135.

This pathway is Carbon fixation pathways in prokaryotes - Arthrobacter sp. ERGS1:01.
KEGG pathway are00720
Class: Metabolism > Energy metabolism
